Cardiolipin Biosynthesis CL(14:1(11Z)/15:1(11Z)/16:1(11Z)/27:1(9Z)) (SMP0008992, PW009850)

Organism: Saccharomyces cerevisiae
Category: Metabolite Pathway / Metabolic

Summary:
The biosynthesis of cardiolipin (CL) begins in the endoplasmic reticulum. Glycerone phosphate interacts with an NADPH resulting in the release of NADP and glycerol 3-phosphate. Glycerol 3-phosphate reacts with glycerol-3-phosphate O-acyltransferase resulting in the release of 1-acyl-sn-glycerol 3-phosphate (lysophosphatidic acid or LysoPA). The resulting compound reacts with an acyl-CoA via lysophosphatidate acyltransferase, resulting in the release of a phosphatidic acid (PA or 1,2-diacyl-sn-glycerol 3-phosphate). Phosphatidic acid is transported to the mitochondrial outer membrane. Once in, it gets transported into the mitochondrial inner membrane. The phosphatidic acid reacts with cytidine triphosphate through a phosphatidate cytidyltransferase resulting in the release of a CDP-diacylglycerol (CDP-DG). The resulting compound reacts with a glycerol 3-phosphate through a CDP-diacylglycerol-glycerol-3-phosphate 3-phosphatidyltransferase resulting in the release of cytidine monophosphate and phosphatidylglycerophosphate (PGP). PGP reacts with phosphatidylglycerophosphatase GEP4 resulting in the release of phosphatidylglycerol (PG). PG reacts with a CDP-DG through a cardiolipin synthase resulting in the release of CL and cytidine monophosphate. Cardiolipin remodelling begins with the removal of an acyl chain to form 1-monolysocardiolipin (1-MLCL) via the lipase Cld1p. This is followed by the enzyme Taz1p transferring an acyl chain from a phospholipid (e.g. phosphatidylcholine) to reform cardiolipin.

Reactions and transport:
1. Hydrogen Ion + Glycerone phosphate + NADPH => NADP + Glycerol 3-phosphate
2. (2E)-Hexadecenoyl-CoA + Glycerol 3-phosphate => Coenzyme A + 1-palmitoylglycerol 3-phosphate; catalysed by Glycerol-3-phosphate O-acyltransferase (GPT2, SCT1)
3. Palmityl-CoA + 1-palmitoylglycerol 3-phosphate => Coenzyme A + PA(14:1(11Z)/15:1(11Z)); catalysed by oleoyl-CoA: lysophosphatidate acyltransferase (LOA1, ALE1, TGL4, SLC1, TGL5)
4. Transport: PA(14:1(11Z)/15:1(11Z)) [Mitochondrial Outer Membrane] => PA(14:1(11Z)/15:1(11Z)) [Inner Membrane]; transporter: Ups1/Mdm35p heterodimer (UPS1, MDM35)
5. Transport: PA(14:1(11Z)/15:1(11Z)) [Endoplasmic Reticulum] => PA(14:1(11Z)/15:1(11Z)) [Mitochondrial Outer Membrane]; transporter: ERMES COMPLEX (MMM1, MDM12, MDM10, MDM34)
6. PA(14:1(11Z)/15:1(11Z)) + Cytidine triphosphate + Hydrogen Ion => CDP-DG(14:1(11Z)/15:1(11Z)) + Pyrophosphate; catalysed by Phosphatidate cytidylyltransferase (CDS1, TAM41); EC 2.7.7.41
7. CDP-DG(14:1(11Z)/15:1(11Z)) + Glycerol 3-phosphate => Cytidine monophosphate + PGP(16:0/16:0) + Hydrogen Ion; catalysed by CDP-diacylglycerol--glycerol-3-phosphate 3-phosphatidyltransferase (PGS1); EC 2.7.8.5
8. Water + PGP(16:0/16:0) => PG(16:0/16:0) + Phosphate; catalysed by Phosphatidylglycerophosphatase GEP4, mitochondrial (GEP4); EC 3.1.3.27
9. PG(16:0/16:0) + CDP-DG(16:1(11Z)/27:1(9Z)) => Cytidine monophosphate + CL(14:1(11Z)/15:1(11Z)/16:1(11Z)/27:1(9Z)) + Hydrogen Ion; catalysed by Cardiolipin synthase (CMP-forming) (CRD1); EC 2.7.8.41
10. CL(14:1(11Z)/15:1(11Z)/16:1(11Z)/27:1(9Z)) => CL(14:1(11Z)/15:1(11Z)/16:1(11Z)/27:1(9Z)) (the change is not specified)
11. CL(14:1(11Z)/15:1(11Z)/16:1(11Z)/27:1(9Z)) => 1-MLCL(0:0/16:0/16:0/16:0); catalysed by lipase Cldp1 (CENPK1137D_3078)
12. 1-MLCL(0:0/16:0/16:0/16:0) => 2-MLCL(16:0/16:0/16:0/0:0)
13. 2-MLCL(16:0/16:0/16:0/0:0) => 2-MLCL(16:0/16:0/16:0/0:0) (the change is not specified)
14. 2-MLCL(16:0/16:0/16:0/0:0) => CL(14:1(11Z)/15:1(11Z)/16:1(11Z)/27:1(9Z)); catalysed by transacylase Taz1p (CENPK1137D_1833)

Proteins:
Glycerol-3-phosphate O-acyltransferase 2 (GPT2, P36148); Glycerol-3-phosphate O-acyltransferase 1 (SCT1, P32784); acyl-CoA:lyso-phospholipid acyltransferase (ALE1, Q08548); Probable 1-acyl-sn-glycerol-3-phosphate acyltransferase (SLC1, P33333); Lipase 4 (TGL4, P36165); Lysophosphatidic acid:oleoyl-CoA acyltransferase 1 (LOA1, Q06508); Lipase 5 (TGL5, Q12043); CDP-diacylglycerol--glycerol-3-phosphate 3-phosphatidyltransferase (PGS1, P25578); Phosphatidate cytidylyltransferase, mitochondrial (TAM41, P53230); Phosphatidylglycerophosphatase GEP4, mitochondrial (GEP4, P38812); Protein UPS1, mitochondrial (UPS1, Q05776); Mitochondrial distribution and morphology protein 34 (MDM34, P53083); Phosphatidate cytidylyltransferase (CDS1, P38221); Mitochondrial distribution and morphology protein 35 (MDM35, O60200); Maintenance of mitochondrial morphology protein 1 (MMM1, P41800); Mitochondrial distribution and morphology protein 10 (MDM10, P18409); Mitochondrial distribution and morphology protein 12 (MDM12, Q92328); Cardiolipin synthase (CMP-forming) (CRD1, Q07560); lipase Cldp1 (CENPK1137D_3078, N1P9W4); transacylase Taz1p (CENPK1137D_1833, N1NWI7)

Metabolites:
(2E)-Hexadecenoyl-CoA; 1-MLCL(0:0/16:0/16:0/16:0); 1-palmitoylglycerol 3-phosphate; 2-MLCL(16:0/16:0/16:0/0:0); CDP-DG(14:1(11Z)/15:1(11Z)); CDP-DG(16:1(11Z)/27:1(9Z)); CL(14:1(11Z)/15:1(11Z)/16:1(11Z)/27:1(9Z)); Coenzyme A; Cytidine monophosphate; Cytidine triphosphate; Glycerol 3-phosphate; Glycerone phosphate; Hydrogen Ion; NADP; NADPH; PA(14:1(11Z)/15:1(11Z)); PG(16:0/16:0); PGP(16:0/16:0); Palmityl-CoA; Phosphate; Pyrophosphate; Water

References:
PMID 8196651, PMID 7961476, PMID 15210723, PMID 7476212, PMID 8789261, PMID 9169874, PMID 11544256, PMID 8196765, PMID 24374639, PMID 7608137, PMID 1332308, PMID 8972579, PMID 8203164